A KEGG organism pathway
Organism: Haemophilus influenzae KR494 (serotype f) (Prokaryotes > Bacteria > other Gammaproteobacteria > Haemophilus) (part 4 of 5)
The steps and any description are KEGG's general ones. This genome's genes are matched to them by orthology.

[Further reactions]
Thiamin monophosphate <=> Thiamine. Thiamin monophosphate + H2O <=> Thiamine + Orthophosphate (R02135, EC 3.1.3.100). Catalysed by ribosome biogenesis GTPase / thiamine phosphate phosphatase: rsgA (HifGL_001391).
L-Threonine <=> 2-Oxobutanoate. L-Threonine <=> 2-Oxobutanoate + Ammonia (R00996, EC 4.3.1.19). Catalysed by threonine dehydratase: ilvA (HifGL_000156).
N-Acetyl-D-mannosamine <=> N-Acetyl-D-mannosamine 6-phosphate. ATP + N-Acetyl-D-mannosamine <=> ADP + N-Acetyl-D-mannosamine 6-phosphate (R02705, EC 2.7.1.60). Catalysed by N-acylmannosamine kinase: nanK (HifGL_000829).
N-Acetylneuraminate <=> CMP-N-acetylneuraminate. CTP + N-Acetylneuraminate <=> Diphosphate + CMP-N-acetylneuraminate (R01117, EC 2.7.7.43). Catalysed by N-acylneuraminate cytidylyltransferase: neuA (HifGL_000977).
Ammonia <=> L-Glutamine. ATP + L-Glutamate + Ammonia <=> ADP + Orthophosphate + L-Glutamine (R00253, EC 6.3.1.2). Catalysed by glutamine synthetase: glnA (HifGL_000073).
(2R)-3-Sulfolactate <=> 3-Sulfopyruvate. (2R)-3-Sulfolactate + NAD+ <=> 3-Sulfopyruvate + NADH + H+ (R07136, EC 1.1.1.37). Catalysed by malate dehydrogenase: mdh.
L-Aspartate 4-semialdehyde <=> L-2,4-Diaminobutanoate. L-Glutamate + L-Aspartate 4-semialdehyde <=> 2-Oxoglutarate + L-2,4-Diaminobutanoate (R06977, EC 2.6.1.76). Catalysed by diaminobutyrate-2-oxoglutarate transaminase: dat (HifGL_000575).
O-Phospho-L-homoserine <=> L-Threonine. O-Phospho-L-homoserine + H2O <=> L-Threonine + Orthophosphate (R01466, EC 4.2.3.1). Catalysed by threonine synthase: thrC (HifGL_000855).
D-Galacturonate <=> D-Tagaturonate (R01983, EC 5.3.1.12). Catalysed by glucuronate isomerase: uxaC.
L-Serine <=> Pyruvate. L-Serine <=> Pyruvate + Ammonia (R00220, EC 4.3.1.17, 4.3.1.19). Catalysed by L-serine dehydratase: sdaA (HifGL_001784); threonine dehydratase: ilvA.
8-Amino-7-(carboxyamino)nonanoate <=> Dethiobiotin. 8-Amino-7-(carboxyamino)nonanoate + ATP <=> Dethiobiotin + ADP + Orthophosphate (R12934, EC 6.3.3.3). Catalysed by dethiobiotin synthetase: bioD2, bioD1.
dTDP-glucose <=> dTDP-4-oxo-6-deoxy-D-glucose. dTDP-glucose <=> dTDP-4-oxo-6-deoxy-D-glucose + H2O (R06513, EC 4.2.1.46). Catalysed by dTDP-glucose 4,6-dehydratase: rfbB1 (HifGL_000074).
Decaprenol phosphate + UDP-N-acetyl-D-glucosamine <=> GlcNAc-pyrophosphoryldecaprenol. UDP-N-acetyl-D-glucosamine + Decaprenol phosphate <=> UMP + GlcNAc-pyrophosphoryldecaprenol (R12075, EC 2.7.8.35). Catalysed by UDP-GlcNAc:undecaprenyl-phosphate/decaprenyl-phosphate GlcNAc-1-phosphate transferase: wecA (HifGL_001393).
1D-myo-Inositol 3-phosphate <=> myo-Inositol. 1D-myo-Inositol 3-phosphate + H2O <=> myo-Inositol + Orthophosphate (R01187, EC 3.1.3.25). Catalysed by myo-inositol-1(or 4)-monophosphatase: suhB (HifGL_000564).
gamma-L-Glutamylputrescine <=> gamma-Glutamyl-gamma-aminobutyraldehyde. gamma-L-Glutamylputrescine + H2O + Oxygen <=> gamma-Glutamyl-gamma-aminobutyraldehyde + Ammonia + Hydrogen peroxide (R07415, EC 1.4.3.-). Catalysed by gamma-glutamylputrescine oxidase: ordL (HifGL_000350).
(S)-Malate <=> Pyruvate + CO2. (S)-Malate + NADP+ <=> Pyruvate + CO2 + NADPH + H+ (R00216, EC 1.1.1.40). Catalysed by malate dehydrogenase (oxaloacetate-decarboxylating)(NADP+): maeB (HifGL_000950).
Dihydrolipoylprotein <=> Lipoylprotein. Dihydrolipoylprotein + NAD+ <=> Lipoylprotein + NADH + H+ (R03815, EC 1.8.1.4). Catalysed by dihydrolipoyl dehydrogenase: lpdA.
sn-Glycerol 3-phosphate <=> 1-Acyl-sn-glycerol 3-phosphate. sn-Glycerol 3-phosphate + Acyl-CoA <=> 1-Acyl-sn-glycerol 3-phosphate + CoA (R00851, EC 2.3.1.15). Catalysed by glycerol-3-phosphate O-acyltransferase: plsB (HifGL_000181).
1-Acyl-sn-glycerol 3-phosphate <=> Phosphatidate. Phosphatidate + CoA <=> 1-Acyl-sn-glycerol 3-phosphate + Acyl-CoA (R02241, EC 2.3.1.51). Catalysed by 1-acyl-sn-glycerol-3-phosphate acyltransferase: plsC (HifGL_000165).
(S)-1-Pyrroline-5-carboxylate <=> L-Proline. L-Proline + NAD+ <=> (S)-1-Pyrroline-5-carboxylate + NADH + H+ (R01248, EC 1.5.1.2). Catalysed by pyrroline-5-carboxylate reductase: proC.
1,6-Anhydro-N-acetyl-beta-muramate <=> N-Acetylmuramic acid 6-phosphate. ATP + 1,6-Anhydro-N-acetyl-beta-muramate + H2O <=> ADP + N-Acetylmuramic acid 6-phosphate (R12755, EC 2.7.1.170). Catalysed by anhydro-N-acetylmuramic acid kinase: anmK (HifGL_000412).
L-Arogenate <=> L-Phenylalanine. L-Arogenate <=> L-Phenylalanine + H2O + CO2 (R00691, EC 4.2.1.51). Catalysed by chorismate mutase / prephenate dehydratase: pheA.
N-Acetyl-D-glucosamine <=> N-Acetyl-D-glucosamine 6-phosphate. ATP + N-Acetyl-D-glucosamine <=> ADP + N-Acetyl-D-glucosamine 6-phosphate (R01201, EC 2.7.1.59). Catalysed by N-acetylglucosamine kinase: nagK (HifGL_000865).
L-Ornithine <=> Putrescine. L-Ornithine <=> Putrescine + CO2 (R00670, EC 4.1.1.17). Catalysed by ornithine decarboxylase: speF (HifGL_000250).
Starch <=> D-Glucose 1-phosphate. Starch + Orthophosphate <=> Amylose + D-Glucose 1-phosphate (R02111, EC 2.4.1.1). Catalysed by glycogen phosphorylase: glgP (HifGL_001148); 4-alpha-glucanotransferase: malQ (HifGL_001154); glycogen debranching enzyme: glgX (HifGL_001152).
Hexadecanoic acid <=> Palmitoyl-CoA. ATP + Hexadecanoic acid + CoA <=> AMP + Palmitoyl-CoA + Diphosphate (R01280, EC 6.2.1.3). Catalysed by long-chain-fatty-acid---CoA ligase: HifGL_001425, fadD (HifGL_001720).
D-Ribose 5-phosphate <=> 5-Phospho-alpha-D-ribose 1-diphosphate. ATP + D-Ribose 5-phosphate <=> AMP + 5-Phospho-alpha-D-ribose 1-diphosphate (R01049, EC 2.7.6.1). Catalysed by ribose-phosphate pyrophosphokinase: prs (HifGL_001276).
D-Ribose 5-phosphate + D-Glyceraldehyde 3-phosphate + L-Glutamine <=> Pyridoxal phosphate. D-Ribose 5-phosphate + D-Glyceraldehyde 3-phosphate + L-Glutamine <=> Pyridoxal phosphate + L-Glutamate + 3 H2O + Orthophosphate (R10089, EC 4.3.3.6). Catalysed by pyridoxal 5'-phosphate synthase pdxS subunit: pdxS (HifGL_000923); pyridoxal 5'-phosphate synthase pdxT subunit: pdxT (HifGL_000922).
2-Oxoadipate <=> Glutaryl-CoA. 2-Oxoadipate + CoA + NAD+ <=> Glutaryl-CoA + CO2 + NADH + H+ (R01933, EC 1.2.1.-). Catalysed by dihydrolipoyl dehydrogenase: lpdA; 2-oxoglutarate dehydrogenase E2 component (dihydrolipoamide succinyltransferase): sucB.
Malonyl-[acyl-carrier protein] + Hexadecanoyl-[acp] <=> 3-Oxostearoyl-[acp]. Hexadecanoyl-[acp] + Malonyl-[acyl-carrier protein] <=> 3-Oxostearoyl-[acp] + Acyl-carrier protein + CO2 (R07762, EC 2.3.1.41). Catalysed by 3-oxoacyl-[acyl-carrier-protein] synthase I: fabB.
3-Oxostearoyl-[acp] <=> (3R)-3-Hydroxyoctadecanoyl-[acyl-carrier protein]. 3-Oxostearoyl-[acp] + NADPH + H+ <=> (3R)-3-Hydroxyoctadecanoyl-[acyl-carrier protein] + NADP+ (R07763, EC 1.1.1.100). Catalysed by 3-oxoacyl-[acyl-carrier protein] reductase: fabG.
(3R)-3-Hydroxyoctadecanoyl-[acyl-carrier protein] <=> (2E)-Octadecenoyl-[acp]. (3R)-3-Hydroxyoctadecanoyl-[acyl-carrier protein] <=> (2E)-Octadecenoyl-[acp] + H2O (R07764, EC 2.3.1.-, 4.2.1.-). Catalysed by 3-hydroxyacyl-[acyl-carrier-protein] dehydratase: fabZ.
(2E)-Octadecenoyl-[acp] <=> Octadecanoyl-[acyl-carrier protein]. (2E)-Octadecenoyl-[acp] + NADH + H+ <=> Octadecanoyl-[acyl-carrier protein] + NAD+ (R07765, EC 1.3.1.9). Catalysed by enoyl-[acyl-carrier protein] reductase I: fabI.
Retinol <=> Retinal. Retinol + NAD+ <=> Retinal + NADH + H+ (R02124, EC 1.1.1.1). Catalysed by S-(hydroxymethyl)glutathione dehydrogenase / alcohol dehydrogenase: frmA (HifGL_000868).
Pantetheine 4'-phosphate <=> Dephospho-CoA. Dephospho-CoA + H2O <=> Pantetheine 4'-phosphate + AMP (R03036, EC 3.6.1.9). Catalysed by nucleoside triphosphate diphosphatase: mazG (HifGL_000422).
Butanoyl-CoA <=> Acetoacetyl-CoA. Butanoyl-CoA + Acetoacetate <=> Butanoic acid + Acetoacetyl-CoA (R01365, EC 2.8.3.9). Catalysed by acetate CoA/acetoacetate CoA-transferase alpha subunit: atoD (HifGL_000449); acetate CoA/acetoacetate CoA-transferase beta subunit: atoA (HifGL_000448).
Acetoacetyl-CoA <=> Acetoacetate. Acetoacetyl-CoA + Acetate <=> Acetoacetate + Acetyl-CoA (R01359, EC 2.8.3.8). Catalysed by acetate CoA/acetoacetate CoA-transferase alpha subunit: atoD; acetate CoA/acetoacetate CoA-transferase beta subunit: atoA.
Propanoyl-CoA <=> Propanoyl phosphate. Propanoyl-CoA + Orthophosphate <=> Propanoyl phosphate + CoA (R00921, EC 2.3.1.8). Catalysed by phosphate acetyltransferase: pta.
Fumarate <=> L-Aspartate. L-Aspartate <=> Fumarate + Ammonia (R00490, EC 4.3.1.1). Catalysed by aspartate ammonia-lyase: aspA (HifGL_000316).
L-Glutamate <=> D-Glutamate (R00260, EC 5.1.1.3). Catalysed by glutamate racemase: murI (HifGL_001419).
(4R)-4-Hydroxy-2-oxoglutarate <=> L-erythro-4-Hydroxyglutamate. L-erythro-4-Hydroxyglutamate + 2-Oxoglutarate <=> (4R)-4-Hydroxy-2-oxoglutarate + L-Glutamate (R05052, EC 2.6.1.1). Catalysed by aspartate aminotransferase: aspC.
Pyridoxine <=> Pyridoxine phosphate. ATP + Pyridoxine <=> ADP + Pyridoxine phosphate (R01909, EC 2.7.1.35). Catalysed by pyridoxine kinase: pdxY (HifGL_001735).
Pyridoxine <=> Pyridoxine phosphate. Pyridoxine + Orthophosphate <=> Pyridoxine phosphate + H2O (R01911, EC 3.1.3.74). Catalysed by sugar-phosphatase / pyridoxal phosphatase: HifGL_000238.
Ammonia <=> Carbamoyl phosphate. ATP + Ammonia + HCO3- <=> ADP + Carbamoyl phosphate + H2O (R00150, EC 2.7.2.2). Catalysed by carbamate kinase: arcC (HifGL_000240).
Pyruvate <=> (S)-Lactate. (S)-Lactate + 2 Ferricytochrome c <=> Pyruvate + 2 Ferrocytochrome c + 2 H+ (R00196, EC 1.1.2.3). Catalysed by L-lactate dehydrogenase (cytochrome): lldD (HifGL_001418).
Pyruvate <=> Acetyl-CoA. Pyruvate + CoA + NAD+ <=> Acetyl-CoA + CO2 + NADH + H+ (R00209, EC 1.2.1.104). Catalysed by pyruvate dehydrogenase E1 component: aceE (HifGL_000938); dihydrolipoyl dehydrogenase: lpdA; pyruvate dehydrogenase E2 component (dihydrolipoyllysine-residue acetyltransferase): aceF (HifGL_000937).
Pyruvate <=> Acetyl-CoA. Acetyl-CoA + Formate <=> CoA + Pyruvate (R00212, EC 2.3.1.54). Catalysed by formate C-acetyltransferase: pflB (HifGL_000792).
Pyruvate <=> (R)-Lactate. (R)-Lactate + NAD+ <=> Pyruvate + NADH + H+ (R00704, EC 1.1.1.28). Catalysed by D-lactate dehydrogenase: ddh (HifGL_000857).
Pyruvate <=> L-Cysteine. L-Cysteine + H2O <=> Hydrogen sulfide + Pyruvate + Ammonia (R00782, EC 4.4.1.13). Catalysed by cysteine-S-conjugate beta-lyase: metC; cysteine-S-conjugate beta-lyase: patB.
L-Cystine <=> Thiocysteine. L-Cystine + H2O <=> Pyruvate + Ammonia + Thiocysteine (R02408, EC 4.4.1.13). Catalysed by cysteine-S-conjugate beta-lyase: metC; cysteine-S-conjugate beta-lyase: patB.
L-Cysteate <=> 3-Sulfopyruvate. L-Cysteate + 2-Oxoglutarate <=> 3-Sulfopyruvate + L-Glutamate (R02433, EC 2.6.1.1). Catalysed by aspartate aminotransferase: aspC.
D-Alanine <=> D-Alanyl-D-alanine. ATP + 2 D-Alanine <=> ADP + Orthophosphate + D-Alanyl-D-alanine (R01150, EC 6.3.2.4). Catalysed by D-alanine-D-alanine ligase: ddl (HifGL_001487).
3-Sulfinylpyruvate <=> 3-Sulfino-L-alanine. 3-Sulfino-L-alanine + 2-Oxoglutarate <=> 3-Sulfinylpyruvate + L-Glutamate (R02619, EC 2.6.1.1). Catalysed by aspartate aminotransferase: aspC.
L-Cysteine + [Enzyme]-cysteine <=> [Enzyme]-S-sulfanylcysteine. [Enzyme]-cysteine + L-Cysteine <=> [Enzyme]-S-sulfanylcysteine + L-Alanine (R07460, EC 2.8.1.7). Catalysed by cysteine desulfurase: iscS (HifGL_001708).
Mercaptopyruvate <=> L-Cysteine. L-Cysteine + 2-Oxoglutarate <=> Mercaptopyruvate + Glutamate (R00896, EC 2.6.1.1). Catalysed by aspartate aminotransferase: aspC.
Phosphoenolpyruvate <=> Pyruvate. Nucleoside triphosphate + Pyruvate <=> NDP + Phosphoenolpyruvate (R02320, EC 2.7.1.40). Catalysed by pyruvate kinase: pykA.
Glyoxylate <=> Glycolate. Glycolate + NAD+ <=> Glyoxylate + NADH + H+ (R00717, EC 1.1.1.29). Catalysed by glycerate dehydrogenase: hprA.
2-Oxoglutarate <=> Succinyl-CoA. 2-Oxoglutarate + CoA + NAD+ <=> Succinyl-CoA + CO2 + NADH + H+ (R08549, EC 1.2.1.105). Catalysed by 2-oxoglutarate dehydrogenase E1 component: sucA; dihydrolipoyl dehydrogenase: lpdA; 2-oxoglutarate dehydrogenase E2 component (dihydrolipoamide succinyltransferase): sucB.
Itaconate <=> Itaconyl-CoA. ATP + Itaconate + CoA <=> ADP + Orthophosphate + Itaconyl-CoA (R02404, EC 6.2.1.5). Catalysed by succinyl-CoA synthetase alpha subunit: sucD; succinyl-CoA synthetase beta subunit: sucC.
Glycerone phosphate <=> Methylglyoxal. Glycerone phosphate <=> Methylglyoxal + Orthophosphate (R01016, EC 4.2.3.3). Catalysed by methylglyoxal synthase: mgsA (HifGL_000939).
GTP <=> GMP. GTP + H2O <=> GMP + Diphosphate (R00426, EC 3.6.1.9). Catalysed by nucleoside triphosphate diphosphatase: mazG.
GTP <=> Guanosine 3'-diphosphate 5'-triphosphate. ATP + GTP <=> AMP + Guanosine 3'-diphosphate 5'-triphosphate (R00429, EC 2.7.6.5). Catalysed by GTP pyrophosphokinase: relA (HifGL_000111); GTP diphosphokinase / guanosine-3',5'-bis(diphosphate) 3'-diphosphatase: spoT (HifGL_001421).
Guanosine 3'-diphosphate 5'-triphosphate <=> Guanosine 3',5'-bis(diphosphate). Guanosine 3'-diphosphate 5'-triphosphate + H2O <=> Guanosine 3',5'-bis(diphosphate) + Orthophosphate (R03409, EC 3.6.1.11, 3.6.1.40). Catalysed by exopolyphosphatase / guanosine-5'-triphosphate,3'-diphosphate pyrophosphatase: ppx (HifGL_000389).
Guanosine 3',5'-bis(diphosphate) <=> GDP. Guanosine 3',5'-bis(diphosphate) + H2O <=> GDP + Diphosphate (R00336, EC 3.1.7.2). Catalysed by GTP diphosphokinase / guanosine-3',5'-bis(diphosphate) 3'-diphosphatase: spoT.
GDP <=> GTP. GTP + Pyruvate <=> GDP + Phosphoenolpyruvate (R00430, EC 2.7.1.40). Catalysed by pyruvate kinase: pykA.
GTP <=> 3',5'-Cyclic GMP. GTP <=> 3',5'-Cyclic GMP + Diphosphate (R00434, EC 4.6.1.1). Catalysed by adenylate cyclase, class 1: cyaA (HifGL_001612).
Guanine <=> GMP. GMP + Diphosphate <=> Guanine + 5-Phospho-alpha-D-ribose 1-diphosphate (R01229, EC 2.4.2.22, 2.4.2.8). Catalysed by hypoxanthine phosphoribosyltransferase: hpt (HifGL_001474); xanthine phosphoribosyltransferase: gpt2 (HifGL_000303), HifGL_000393.
Xanthine <=> Xanthosine 5'-phosphate. Xanthosine 5'-phosphate + Diphosphate <=> Xanthine + 5-Phospho-alpha-D-ribose 1-diphosphate (R02142, EC 2.4.2.22, 2.4.2.8). Catalysed by hypoxanthine phosphoribosyltransferase: hpt; xanthine phosphoribosyltransferase: gpt2, HifGL_000393.
Xanthosine 5'-phosphate <=> Xanthosine. Xanthosine 5'-phosphate + H2O <=> Xanthosine + Orthophosphate (R02719, EC 3.1.3.5). Catalysed by 5'/3'-nucleotidase: surE; 5'-nucleotidase / UDP-sugar diphosphatase: HifGL_001652.
Xanthosine <=> Xanthine. Xanthosine + Orthophosphate <=> Xanthine + alpha-D-Ribose 1-phosphate (R02297, EC 2.4.2.1). Catalysed by purine-nucleoside phosphorylase: deoD.
dGTP <=> dGMP. dGTP + H2O <=> dGMP + Diphosphate (R01855, EC 3.6.1.-). Catalysed by XTP/dITP diphosphohydrolase: HifGL_000013.
dGTP <=> Deoxyguanosine. dGTP + H2O <=> Deoxyguanosine + Triphosphate (R01856, EC 3.1.5.1). Catalysed by dGTPase: HifGL_001230.
Deoxyguanosine <=> dGMP. dGMP + H2O <=> Deoxyguanosine + Orthophosphate (R01968, EC 3.1.3.5). Catalysed by 5'/3'-nucleotidase: surE; 5'-nucleotidase / UDP-sugar diphosphatase: HifGL_001652.
Deoxyguanosine <=> Guanine. Deoxyguanosine + Orthophosphate <=> Guanine + 2-Deoxy-D-ribose 1-phosphate (R01969, EC 2.4.2.1). Catalysed by purine-nucleoside phosphorylase: deoD.
GTP <=> dGTP. GTP + Formate <=> dGTP + CO2 + H2O (R11633, EC 1.1.98.6). Catalysed by ribonucleoside-triphosphate reductase (formate): nrdD (HifGL_001576).
Dihydrofolate <=> Folate. Dihydrofolate + NAD+ <=> Folate + NADH + H+ (R02235, EC 1.5.1.3). Catalysed by dihydrofolate reductase: folA.
Folate <=> Tetrahydrofolate. Tetrahydrofolate + 2 NAD+ <=> Folate + 2 NADH + 2 H+ (R00937, EC 1.5.1.3). Catalysed by dihydrofolate reductase: folA.
Tetrahydrofolate <=> 10-Formyltetrahydrofolate. 10-Formyltetrahydrofolate + H2O <=> Formate + Tetrahydrofolate (R00944, EC 3.5.1.10). Catalysed by formyltetrahydrofolate deformylase: purU (HifGL_001258).
Folinic acid <=> 5,10-Methenyltetrahydrofolate. ATP + Folinic acid + H+ <=> ADP + Orthophosphate + 5,10-Methenyltetrahydrofolate (R02301, EC 6.3.3.2). Catalysed by 5-formyltetrahydrofolate cyclo-ligase: HifGL_001630.
Tetrahydrofolate <=> 10-Formyltetrahydrofolate. L-Methionyl-tRNA + 10-Formyltetrahydrofolate <=> Tetrahydrofolate + N-Formylmethionyl-tRNA (R03940, EC 2.1.2.9). Catalysed by methionyl-tRNA formyltransferase: fmt (HifGL_000229).
Tetrahydrofolate <=> 5,10-Methenyltetrahydrofolate. 5'-Phosphoribosylglycinamide + 5,10-Methenyltetrahydrofolate + H2O <=> 5'-Phosphoribosyl-N-formylglycinamide + Tetrahydrofolate (R04326, EC 2.1.2.2). Catalysed by phosphoribosylglycinamide formyltransferase 1: purN.
Folate <=> Tetrahydrofolate. Tetrahydrofolate + 2 NADP+ <=> Folate + 2 NADPH + 2 H+ (R00940, EC 1.5.1.3). Catalysed by dihydrofolate reductase: folA.
Dihydrofolate <=> Folate. Dihydrofolate + NADP+ <=> Folate + NADPH + H+ (R02236, EC 1.5.1.3). Catalysed by dihydrofolate reductase: folA.
Thiosulfate <=> Sulfite. Thiosulfate + Cyanide ion <=> Sulfite + Thiocyanate (R01931, EC 2.8.1.1). Catalysed by thiosulfate sulfurtransferase: glpE (HifGL_000407).
P1,P4-Bis(5'-adenosyl)tetraphosphate <=> ADP. P1,P4-Bis(5'-adenosyl)tetraphosphate + H2O <=> 2 ADP (R00125, EC 3.6.1.41). Catalysed by bis(5'-nucleosyl)-tetraphosphatase (symmetrical): apaH (HifGL_000195).
Adenosine <=> Adenine. Adenosine + Orthophosphate <=> Adenine + alpha-D-Ribose 1-phosphate (R01561, EC 2.4.2.1). Catalysed by purine-nucleoside phosphorylase: deoD; purine-nucleoside/S-methyl-5'-thioadenosine phosphorylase / adenosine deaminase: HifGL_000797.
AMP <=> Adenine. AMP + Diphosphate <=> Adenine + 5-Phospho-alpha-D-ribose 1-diphosphate (R00190, EC 2.4.2.7). Catalysed by adenine phosphoribosyltransferase: apt (HifGL_000935).
ATP <=> AMP. ATP + H2O <=> AMP + Diphosphate (R00087, EC 3.6.1.9). Catalysed by nucleoside triphosphate diphosphatase: mazG.
ATP <=> 3',5'-Cyclic AMP. ATP <=> 3',5'-Cyclic AMP + Diphosphate (R00089, EC 4.6.1.1). Catalysed by adenylate cyclase, class 1: cyaA.
3',5'-Cyclic AMP <=> AMP. 3',5'-Cyclic AMP + H2O <=> AMP (R00191, EC 3.1.4.53). Catalysed by 3',5'-cyclic-AMP phosphodiesterase: cpdA (HifGL_001729).
dATP <=> dADP. dATP + Pyruvate <=> dADP + Phosphoenolpyruvate (R01138, EC 2.7.1.40). Catalysed by pyruvate kinase: pykA.
dADP <=> dAMP. ATP + dAMP <=> ADP + dADP (R01547, EC 2.7.4.3). Catalysed by adenylate kinase: adk.
dAMP <=> Deoxyadenosine. dAMP + H2O <=> Deoxyadenosine + Orthophosphate (R02088, EC 3.1.3.5). Catalysed by 5'/3'-nucleotidase: surE; 5'-nucleotidase / UDP-sugar diphosphatase: HifGL_001652.
Deoxyadenosine <=> Adenine. Deoxyadenosine + Orthophosphate <=> Adenine + 2-Deoxy-D-ribose 1-phosphate (R02557, EC 2.4.2.1). Catalysed by purine-nucleoside phosphorylase: deoD.
ATP <=> dATP. ATP + Formate <=> dATP + CO2 + H2O (R11634, EC 1.1.98.6). Catalysed by ribonucleoside-triphosphate reductase (formate): nrdD.
Dimethyl sulfide <=> Dimethyl sulfoxide. Dimethyl sulfide + Menaquinone + H2O <=> Dimethyl sulfoxide + Menaquinol (R09501, EC 1.8.5.3). Catalysed by anaerobic dimethyl sulfoxide reductase subunit A: dmsA (HifGL_000659); anaerobic dimethyl sulfoxide reductase subunit B: dmsB (HifGL_000658); anaerobic dimethyl sulfoxide reductase subunit C: dmsC (HifGL_000657).
1-(5'-Phosphoribosyl)-5-amino-4-imidazolecarboxamide <=> 5-Amino-4-imidazolecarboxyamide. 1-(5'-Phosphoribosyl)-5-amino-4-imidazolecarboxamide + Diphosphate <=> 5-Amino-4-imidazolecarboxyamide + 5-Phospho-alpha-D-ribose 1-diphosphate (R04378, EC 2.4.2.7). Catalysed by adenine phosphoribosyltransferase: apt.
Hypoxanthine <=> Deoxyinosine. Deoxyinosine + Orthophosphate <=> Hypoxanthine + 2-Deoxy-D-ribose 1-phosphate (R02748, EC 2.4.2.1). Catalysed by purine-nucleoside phosphorylase: deoD.
IMP <=> Hypoxanthine. IMP + Diphosphate <=> Hypoxanthine + 5-Phospho-alpha-D-ribose 1-diphosphate (R01132, EC 2.4.2.8). Catalysed by hypoxanthine phosphoribosyltransferase: hpt.
Dimethylallyl diphosphate <=> tRNA containing 6-isopentenyladenosine. Dimethylallyl diphosphate + tRNA adenine <=> Diphosphate + tRNA containing 6-isopentenyladenosine (R01122, EC 2.5.1.75). Catalysed by tRNA dimethylallyltransferase: miaA (HifGL_001568).
3-Methyl-2-oxobutanoic acid <=> L-Valine. L-Valine + Pyruvate <=> 3-Methyl-2-oxobutanoic acid + L-Alanine (R01215, EC 2.6.1.66). Catalysed by alanine-synthesizing transaminase: alaT.
2-Oxobutanoate <=> Propanoyl-CoA. 2-Oxobutanoate + CoA <=> Propanoyl-CoA + Formate (R06987, EC 2.3.1.54). Catalysed by formate C-acetyltransferase: pflB.
alpha-D-Glucose <=> D-Fructose (R00878, EC 5.3.1.5). Catalysed by xylose isomerase: xylA (HifGL_000776).
D-Fructose 1-phosphate <=> Glycerone phosphate. D-Fructose 1-phosphate <=> Glycerone phosphate + D-Glyceraldehyde (R02568, EC 4.1.2.13). Catalysed by fructose-bisphosphate aldolase, class II: fba.
D-Fructose 1-phosphate <=> D-Fructose 1,6-bisphosphate. ATP + D-Fructose 1-phosphate <=> ADP + D-Fructose 1,6-bisphosphate (R13203, EC 2.7.1.56). Catalysed by 1-phosphofructokinase: fruK (HifGL_000435).
D-Fructose <=> D-Fructose 1-phosphate. Protein N(pi)-phospho-L-histidine + D-Fructose <=> Protein histidine + D-Fructose 1-phosphate (R03232, EC 2.7.1.202). Catalysed by fructose PTS system EIIBC or EIIC component: fruA (HifGL_000436).
alpha-D-Glucose <=> beta-D-Glucose (R01602, EC 5.1.3.3). Catalysed by aldose 1-epimerase: galM.
alpha-D-Glucose 6-phosphate <=> alpha-D-Glucose. Protein N(pi)-phospho-L-histidine + D-Glucose <=> Protein histidine + alpha-D-Glucose 6-phosphate (R02738, EC 2.7.1.199). Catalysed by sugar PTS system EIIA component: crr (HifGL_001388).
CTP <=> CMP. CTP + H2O <=> CMP + Diphosphate (R00515, EC 3.6.1.9). Catalysed by nucleoside triphosphate diphosphatase: mazG.
CMP <=> Cytidine. CMP + H2O <=> Cytidine + Orthophosphate (R00511, EC 3.1.3.5). Catalysed by 5'/3'-nucleotidase: surE; 5'-nucleotidase / UDP-sugar diphosphatase: HifGL_001652.
Cytidine <=> Uridine. Cytidine + H2O <=> Uridine + Ammonia (R01878, EC 3.5.4.5). Catalysed by cytidine deaminase: cdd (HifGL_001222).
CMP <=> Cytidine. ATP + Cytidine <=> ADP + CMP (R00513, EC 2.7.1.48). Catalysed by uridine kinase: udk (HifGL_001681).
CMP <=> Cytidine. UTP + Cytidine <=> UDP + CMP (R00516). Catalysed by uridine kinase: udk.
CMP <=> Cytidine. GTP + Cytidine <=> GDP + CMP (R00517, EC 2.7.1.48). Catalysed by uridine kinase: udk.
CMP <=> Cytidine. dATP + Cytidine <=> dADP + CMP (R01548). Catalysed by uridine kinase: udk.
CMP <=> Cytidine. dGTP + Cytidine <=> dGDP + CMP (R02091). Catalysed by uridine kinase: udk.
CMP <=> Cytidine. dCTP + Cytidine <=> dCDP + CMP (R02371). Catalysed by uridine kinase: udk.
CMP <=> Cytidine. dUTP + Cytidine <=> dUDP + CMP (R02372). Catalysed by uridine kinase: udk.
CDP <=> CMP. ATP + CMP <=> ADP + CDP (R00512, EC 2.7.4.25). Catalysed by CMP/dCMP kinase: cmk1 (HifGL_000924).
dCTP <=> dUTP. dCTP + H2O <=> dUTP + Ammonia (R02325, EC 3.5.4.13). Catalysed by dCTP deaminase: dcd (HifGL_001682).
dUDP <=> dUMP. ATP + dUMP <=> ADP + dUDP (R02098, EC 2.7.4.9). Catalysed by dTMP kinase: tmk.
dUTP <=> UTP. UTP + Formate <=> dUTP + CO2 + H2O (R11635, EC 1.1.98.6). Catalysed by ribonucleoside-triphosphate reductase (formate): nrdD.
CTP <=> dCTP. CTP + Formate <=> dCTP + CO2 + H2O (R11636, EC 1.1.98.6). Catalysed by ribonucleoside-triphosphate reductase (formate): nrdD.
L-Serine <=> Dehydroalanine. L-Serine <=> Dehydroalanine + H2O (R00590, EC 4.3.1.17). Catalysed by L-serine dehydratase: sdaA.
L-Serine <=> 5,10-Methylenetetrahydromethanopterin. L-Serine + 5,6,7,8-Tetrahydromethanopterin <=> 5,10-Methylenetetrahydromethanopterin + Glycine + H2O (R09099, EC 2.1.2.1). Catalysed by glycine hydroxymethyltransferase: glyA.
Chitobiose <=> N-Acetyl-D-glucosamine. Chitobiose + H2O <=> 2 N-Acetyl-D-glucosamine (R00022, EC 3.2.1.52). Catalysed by beta-N-acetylhexosaminidase: nagZ (HifGL_000585).
Hydroxyproline <=> L-1-Pyrroline-3-hydroxy-5-carboxylate. Hydroxyproline + NAD+ <=> L-1-Pyrroline-3-hydroxy-5-carboxylate + NADH + H+ (R03291, EC 1.5.1.2). Catalysed by pyrroline-5-carboxylate reductase: proC.
Hydroxyproline <=> L-1-Pyrroline-3-hydroxy-5-carboxylate. Hydroxyproline + NADP+ <=> L-1-Pyrroline-3-hydroxy-5-carboxylate + NADPH + H+ (R03293, EC 1.5.1.2). Catalysed by pyrroline-5-carboxylate reductase: proC.
UMP <=> UTP. UTP + H2O <=> UMP + Diphosphate (R00662, EC 3.6.1.9). Catalysed by nucleoside triphosphate diphosphatase: mazG.
UMP <=> Uridine. UMP + H2O <=> Uridine + Orthophosphate (R00963, EC 3.1.3.5). Catalysed by 5'/3'-nucleotidase: surE; 5'-nucleotidase / UDP-sugar diphosphatase: HifGL_001652.
UMP <=> Uracil. UMP + Diphosphate <=> Uracil + 5-Phospho-alpha-D-ribose 1-diphosphate (R00966, EC 2.4.2.9). Catalysed by uracil phosphoribosyltransferase: upp (HifGL_000933); pyrimidine operon attenuation protein / uracil phosphoribosyltransferase: pyrR (HifGL_000423).
UMP <=> Uridine. UTP + Uridine <=> UDP + UMP (R00967). Catalysed by uridine kinase: udk.
UMP <=> Uridine. GTP + Uridine <=> GDP + UMP (R00968, EC 2.7.1.48). Catalysed by uridine kinase: udk.
UMP <=> Uridine. ITP + Uridine <=> IDP + UMP (R00970). Catalysed by uridine kinase: udk.
UMP <=> Uridine. dGTP + Uridine <=> dGDP + UMP (R01880). Catalysed by uridine kinase: udk.
UMP <=> Uridine. dTTP + Uridine <=> dTDP + UMP (R02097). Catalysed by uridine kinase: udk.
UMP <=> Uridine. dCTP + Uridine <=> dCDP + UMP (R02327). Catalysed by uridine kinase: udk.
UMP <=> Uridine. dUTP + Uridine <=> dUDP + UMP (R02332). Catalysed by uridine kinase: udk.
Thiamin diphosphate <=> Thiamin monophosphate. Thiamin diphosphate + H2O <=> Thiamin monophosphate + Orthophosphate (R00615, EC 3.6.1.-). Catalysed by ribosome biogenesis GTPase / thiamine phosphate phosphatase: rsgA.
Thiamin diphosphate <=> Thiamin triphosphate. Thiamin diphosphate + ADP <=> Thiamin triphosphate + AMP (R11319, EC 2.7.4.3). Catalysed by adenylate kinase: adk.
Inositol 1-phosphate <=> myo-Inositol. Inositol 1-phosphate + H2O <=> myo-Inositol + Orthophosphate (R01185, EC 3.1.3.25). Catalysed by myo-inositol-1(or 4)-monophosphatase: suhB.
Menaquinone <=> Menaquinol. Menaquinone + H+ + NADH <=> Menaquinol + NAD+ (R02964, EC 1.6.5.2). Catalysed by NAD(P)H dehydrogenase (quinone): HifGL_001051.
Links Ubiquinol and Ubiquinone. 2 Ubiquinol + Oxygen + 4 H+ <=> 2 Ubiquinone + 2 H2O + 4 H+ (R11325, EC 7.1.1.7). Catalysed by cytochrome bd ubiquinol oxidase subunit I: cydA (HifGL_000738); cytochrome bd ubiquinol oxidase subunit II: HifGL_000737.
meso-2,6-Diaminoheptanedioate <=> UDP-N-acetylmuramoyl-L-alanyl-gamma-D-glutamyl-meso-2,6-diaminopimelate. ATP + UDP-N-acetylmuramoyl-L-alanyl-D-glutamate + meso-2,6-Diaminoheptanedioate <=> ADP + Orthophosphate + UDP-N-acetylmuramoyl-L-alanyl-gamma-D-glutamyl-meso-2,6-diaminopimelate (R02788, EC 6.3.2.13). Catalysed by UDP-N-acetylmuramoyl-L-alanyl-D-glutamate--2,6-diaminopimelate ligase: murE (HifGL_001494).
UDP-N-acetylmuramoyl-L-alanyl-gamma-D-glutamyl-meso-2,6-diaminopimelate <=> UDP-N-acetylmuramoyl-L-alanyl-D-glutamyl-6-carboxy-L-lysyl-D-alanyl-D-alanine. ATP + UDP-N-acetylmuramoyl-L-alanyl-gamma-D-glutamyl-meso-2,6-diaminopimelate + D-Alanyl-D-alanine <=> ADP + Orthophosphate + UDP-N-acetylmuramoyl-L-alanyl-D-glutamyl-6-carboxy-L-lysyl-D-alanyl-D-alanine (R04617, EC 6.3.2.10). Catalysed by UDP-N-acetylmuramoyl-tripeptide--D-alanyl-D-alanine ligase: murF (HifGL_001493).
UDP-N-acetylmuramoyl-L-alanyl-D-glutamyl-6-carboxy-L-lysyl-D-alanyl-D-alanine <=> Undecaprenyl-diphospho-N-acetylmuramoyl-L-alanyl-D-glutamyl-meso-2,6-diaminopimeloyl-D-alanyl-D-alanine. UDP-N-acetylmuramoyl-L-alanyl-D-glutamyl-6-carboxy-L-lysyl-D-alanyl-D-alanine + di-trans,poly-cis-Undecaprenyl phosphate <=> UMP + Undecaprenyl-diphospho-N-acetylmuramoyl-L-alanyl-D-glutamyl-meso-2,6-diaminopimeloyl-D-alanyl-D-alanine (R05630, EC 2.7.8.13). Catalysed by phospho-N-acetylmuramoyl-pentapeptide-transferase: mraY (HifGL_001492).
Undecaprenyl-diphospho-N-acetylmuramoyl-L-alanyl-D-glutamyl-meso-2,6-diaminopimeloyl-D-alanyl-D-alanine <=> Undecaprenyl-diphospho-N-acetylmuramoyl-(N-acetylglucosamine)-L-alanyl-D-glutamyl-meso-2,6-diaminopimeloyl-D-alanyl-D-alanine. Undecaprenyl-diphospho-N-acetylmuramoyl-L-alanyl-D-glutamyl-meso-2,6-diaminopimeloyl-D-alanyl-D-alanine + UDP-N-acetyl-alpha-D-glucosamine <=> Undecaprenyl-diphospho-N-acetylmuramoyl-(N-acetylglucosamine)-L-alanyl-D-glutamyl-meso-2,6-diaminopimeloyl-D-alanyl-D-alanine + UDP (R05032, EC 2.4.1.227). Catalysed by UDP-N-acetylglucosamine--N-acetylmuramyl-(pentapeptide) pyrophosphoryl-undecaprenol N-acetylglucosamine transferase: murG (HifGL_001489).
UDP-glucose <=> D-Glucose 1-phosphate. UDP-glucose + H2O <=> UMP + D-Glucose 1-phosphate (R00287, EC 3.6.1.9). Catalysed by nucleoside triphosphate diphosphatase: mazG.
Sucrose <=> D-Glucose + D-Fructose. Sucrose + H2O <=> D-Fructose + D-Glucose (R00801, EC 3.2.1.20). Catalysed by alpha-glucosidase: HifGL_001553.
O-Succinyl-L-homoserine <=> 2-Oxobutanoate. O-Succinyl-L-homoserine + H2O <=> 2-Oxobutanoate + Succinate + Ammonia (R00999, EC 2.5.1.48). Catalysed by cystathionine gamma-synthase: metB.
O-Succinyl-L-homoserine <=> L-Homocysteine. O-Succinyl-L-homoserine + Hydrogen sulfide <=> L-Homocysteine + Succinate (R01288, EC 2.5.1.48). Catalysed by cystathionine gamma-synthase: metB.
3-Hydroxyanthranilate <=> Cinnavalininate. 2 3-Hydroxyanthranilate + 4 Oxygen <=> Cinnavalininate + 2 Superoxide + 2 Hydrogen peroxide + 2 H+ (R02670, EC 1.11.1.6). Catalysed by catalase: katA (HifGL_000555).
Nicotinate D-ribonucleotide <=> Deamino-NAD+. Deamino-NAD+ + H2O <=> AMP + Nicotinate D-ribonucleotide (R03004, EC 3.6.1.22, 3.6.1.9). Catalysed by NAD+ diphosphatase: nudC (HifGL_000045); nucleoside triphosphate diphosphatase: mazG.
Nicotinate D-ribonucleotide <=> Nicotinate D-ribonucleoside. Nicotinate D-ribonucleotide + H2O <=> Nicotinate D-ribonucleoside + Orthophosphate (R03346, EC 3.1.3.5). Catalysed by 5'/3'-nucleotidase: surE; 5'-nucleotidase / UDP-sugar diphosphatase: HifGL_001652.

The pathway described above: Metabolic pathways - Haemophilus influenzae KR494 (serotype f)
KEGG pathway hik01100
